One subsystem of KBase model GCF_000341395.1, a genome-scale metabolic model of Desulfocapsa sulfexigens DSM 10523: 9 reactions and 5 genes.
The model file names no subsystems; reactions are grouped by the subsystem or pathway that their identifiers have in BiGG, VMH, KEGG or MetaCyc, so a group may be only a fragment of its pathway.

- D-Ribulose5-phosphate → Formate + H+ + 3-4-dihydroxy-2-butanone4-phosphate in the cytosol. D-ribulose 5-phosphate formate-lyase (L-3,4-dihydroxybutan-2-one 4-phosphate-forming) (EC 4.1.99.12), encoded by UWK_RS10040. KEGG R07281.
- 4--1-D-Ribitylamino-5-aminouracil + 3-4-dihydroxy-2-butanone4-phosphate ⇌ 2 H2O + Phosphate + H+ + 6-7-Dimethyl-8--1-D-ribityllumazine in the cytosol. 5-amino-6-(D-ribitylamino)uracil butanedionetransferase (EC 2.5.1.78), encoded by UWK_RS10045. KEGG R04457.
- H+ + 2 6-7-Dimethyl-8--1-D-ribityllumazine → Riboflavin + 4--1-D-Ribitylamino-5-aminouracil in the cytosol. 6,7-Dimethyl-8-(1-D-ribityl)lumazine:6,7-dimethyl-8-(1-D-ribityl)lumazine 2,3-butanediyltransferase (EC 2.5.1.9), encoded by UWK_RS10035. KEGG R00066.
- ATP + Riboflavin ⇌ ADP + FMN + H+ in the cytosol. ATP:riboflavin 5'-phosphotransferase (EC 2.7.1.26), encoded by UWK_RS10015. KEGG R00549.
- ATP + FMN → PPi + FAD in the cytosol. ATP:FMN adenylyltransferase (EC 2.7.7.2), encoded by UWK_RS10015. KEGG R00161.
- 3 H2O + GTP → PPi + Formate + 3 H+ + 2,5-Diamino-6-(5'-phosphoribosylamino)-4-pyrimidineone in the cytosol. GTP 7,8-8,9-dihydrolase (diphosphate-forming) (EC 3.5.4.25), encoded by UWK_RS10040. KEGG R00425.
- H2O + H+ + 2,5-Diamino-6-(5'-phosphoribosylamino)-4-pyrimidineone → NH3 + 5-Amino-6--5-phosphoribosylaminouracil in the cytosol. 2,5-Diamino-6-hydroxy-4-(5-phosphoribosylamino)-pyrimidine 2-aminohydrolase (EC 3.5.4.26), encoded by UWK_RS12760. KEGG R03459.
- NADP + 5-Amino-6--5-phosphoribitylaminouracil ⇌ NADPH + H+ + 5-Amino-6--5-phosphoribosylaminouracil in the cytosol. 5-amino-6-(5-phosphoribitylamino)uracil:NADP+ 1'-oxidoreductase (EC 1.1.1.193), encoded by UWK_RS12760. KEGG R03458.
- H2O + 5-Amino-6--5-phosphoribitylaminouracil → Phosphate + 4--1-D-Ribitylamino-5-aminouracil in the cytosol. pyrimidine phosphatase (EC 3.1.3.-, 3.1.3.104), no gene assigned. KEGG R07280.

Subsystem: Riboflavin metabolism